ModelinRefCondition_mgdg183_6_9_12_c (bgoli/cbmpy-dev): Sulfolipid Biosynthesis
Organism: an organism or community that the file does not name
10 reactions.
The model file names no subsystems; reactions are grouped by the subsystem or pathway that their identifiers have in BiGG, VMH, KEGG or MetaCyc, so a group may be only a fragment of its pathway.

1. UDP-6-sulfo-6-deoxyglucose sulfohydrolase (SQD1), EC 3.13.1.1
   H+ + UDPglucose + Sulfite => H2O + UDP-6-sulfoquinovose  (cytosol)

2. sulfoquinovosyltransferase  (n-C18_2) (SQD2_182_9_12)
   H2O + 1,2-Diacyl-sn-glycerol (dioctadec-9-12-dienoyl, n-C18_2) + UDP-6-sulfoquinovose => H+ + UDP + Sulfoquinovosyldiacylglycerol (n-C18_2)  (cytosol)

3. sulfoquinovosyltransferase  (n-C18_0) (SQD2_180)
   H2O + 1,2-Diacyl-sn-glycerol (dioctadecanoyl, n-C18_0) + UDP-6-sulfoquinovose => H+ + UDP + Sulfoquinovosyldiacylglycerol (n-C18_0)  (cytosol)

4. sulfoquinovosyltransferase  (n-C18_1) (SQD2_181_9)
   H2O + 1,2-Diacyl-sn-glycerol (dioctadec-9-enoyl, n-C18_1) + UDP-6-sulfoquinovose => H+ + UDP + Sulfoquinovosyldiacylglycerol (n-C18_1)  (cytosol)

5. sulfoquinovosyltransferase  (n-C18_4) (SQD2_184_6_9_12_15)
   H2O + 1,2-Diacyl-sn-glycerol (dioctadec-6-9-12-15-tetraenoyl, n-C18_4) + UDP-6-sulfoquinovose => H+ + UDP + Sulfoquinovosyldiacylglycerol (n-C18_4)  (cytosol)

6. sulfoquinovosyltransferase  (n-C18_3) (SQD2_183_9_12_15)
   H2O + 1,2-Diacyl-sn-glycerol (dioctadec-9-12-15-trienoyl, n-C18_3) + UDP-6-sulfoquinovose => H+ + UDP + Sulfoquinovosyldiacylglycerol (n-C18_3)  (cytosol)

7. sulfoquinovosyltransferase  (n-C16_1) (SQD2_161)
   H2O + 1,2-Diacyl-sn-glycerol (dihexadec-9-enoyl, n-C16_1) + UDP-6-sulfoquinovose => H+ + UDP + Sulfoquinovosyldiacylglycerol (n-C16_1)  (cytosol)

8. sulfoquinovosyltransferase  (n-C16_0) (SQD2_160)
   H2O + 1,2-Diacyl-sn-glycerol (dihexadecanoyl, n-C16_0) + UDP-6-sulfoquinovose => H+ + UDP + Sulfoquinovosyldiacylglycerol (n-C16_0)  (cytosol)

9. sulfoquinovosyltransferase  (n-C18_1) (SQD2_181)
   H2O + 1,2-Diacyl-sn-glycerol (dioctadec-11-enoyl, n-C18_1) + UDP-6-sulfoquinovose => H+ + UDP + Sulfoquinovosyldiacylglycerol (n-C18_1)  (cytosol)

10. sulfoquinovosyltransferase  (n-C18_3) (SQD2_183_6_9_12)
   H2O + 1,2-Diacyl-sn-glycerol (dioctadec-6-9-12-trienoyl, n-C18_3) + UDP-6-sulfoquinovose => H+ + UDP + Sulfoquinovosyldiacylglycerol (n-C18_3)  (cytosol)